One carbon pool by folate in an organism or community that the file does not name
Subsystem of yli (kcorreia/cobrapy), a genome-scale metabolic model of an organism or community that the file does not name. It holds 10 reactions.

reaction | equation | compartment | EC | gene rule | PMID
R0453: 5,10-methylenetetrahydrofolate:NAD+ oxidoreductase | 5,10-Methylenetetrahydrofolate + NAD+ => 5,10-Methenyltetrahydrofolate + NADH | cytosol | - | - | -
R0454: 5,10-methylenetetrahydrofolate:NADP+ oxidoreductase | 5,10-Methylenetetrahydrofolate + NADP+ <=> 5,10-Methenyltetrahydrofolate + NADPH | cytosol | - | - | -
R0455: 5,10-Methenyltetrahydrofolate 5-hydrolase (decyclizing) | H2O + 5,10-Methenyltetrahydrofolate <=> 10-Formyltetrahydrofolate + H+ | cytosol | - | - | -
R0459: NO NAME | N1-(5-Phospho-D-ribosyl)glycinamide + H2O + 5,10-Methenyltetrahydrofolate => N2-Formyl-N1-(5-phospho-D-ribosyl)glycinamide + 2 H+ + 5,6,7,8-Tetrahydrofolate | cytosol | - | - | -
R0452: Formate:tetrahydrofolate ligase (ADP-forming) | ATP + Formate + 5,6,7,8-Tetrahydrofolate => 10-Formyltetrahydrofolate + ADP + Phosphate | cytosol | - | - | -
R0456: S-Aminomethyldihydrolipoylprotein:(6S)-tetrahydrofolate aminomethyltransferase (ammonia-forming) | H2O + 5,10-Methenyltetrahydrofolate => 5-Formyltetrahydrofolate + H+ | mitochondrion | - | - | -
R0457: 5-Formyltetrahydrofolate cyclo-ligase (ADP-forming) | 5-Formyltetrahydrofolate + ATP => ADP + 5,10-Methenyltetrahydrofolate + Phosphate | cytosol | - | - | -
R0458: 10-Formyltetrahydrofolate:L-methionyl-tRNA N-formyltransferase | 10-Formyltetrahydrofolate + L-Methionyl-tRNA (Met) => N-Formylmethionyl-tRNA + H+ + 5,6,7,8-Tetrahydrofolate | mitochondrion | - | - | -
R0460: 5-methyltetrahydrofolate:NAD+ oxidoreductase | 2 H+ + 5,10-Methylenetetrahydrofolate + NADH => 5-Methyltetrahydrofolate + NAD+ | cytosol | - | - | -
R0461: 5-methyltetrahydrofolate:NADP+ oxidoreductase | 2 H+ + 5,10-Methylenetetrahydrofolate + NADPH => 5-Methyltetrahydrofolate + NADP+ | cytosol | - | - | -